Generated from BioCyc Pathway/Genome Database (SystemsBioinformatics/pub-data): oleate beta-oxidation
Organism: an organism or community that the file does not name
3 reactions and 16 genes.

1. RXN0-5391, EC 5.3.3.8
   (2E,5Z)-tetradecenoyl-CoA <=> (3E,5Z)-tetradeca-3,5-dienoyl-CoA  (CCO-CYTOSOL)
   Note: BIOCYC: RXN0-5391

2. RXN0-5390, EC 3.1.2.-
   (3E,5Z)-tetradeca-3,5-dienoyl-CoA + H2O => (3E,5Z)-tetradecadienoate + CoA + H+  (CCO-CYTOSOL)
   Genes: (BP1733) or (BP2807)
   Note: BIOCYC: RXN0-5390

3. RXN0-5393, EC 4.2.1.17
   (2E,5Z)-tetradecenoyl-CoA + H2O => (S)-3-hydroxy-(5Z)-tetradecenoyl-CoA  (CCO-CYTOSOL)
   Genes: (BP0029) or (BP0145) or (BP0309) or (BP0417) or (BP0635) or (BP0669) or (BP1702) or (BP1782) or (BP1808) or (BP2550) or (BP2677) or (BP3198) or (BP3277) or (BP3304)
   Note: BIOCYC: RXN0-5393